iRHx_blood_KO_ppc.smbl (St659/SodalisFBAEvolution): genome-scale metabolic model of an organism or community that the file does not name
File iRHx_blood_KO_ppc.smbl in the GitHub repository St659/SodalisFBAEvolution.

The model has 1578 reactions, 1412 metabolites and 0 genes. Metabolites by compartment: cytosol 761, extracellular space 332, periplasm 319.
The model file names no subsystems; reactions are grouped by the subsystem or pathway that their identifiers have in BiGG, VMH, KEGG or MetaCyc, so a group may be only a fragment of its pathway.

Subsystems (reactions, genes):
- Transport, Outer Membrane Porin: 258, 0
- Exchange/demand reaction: 199, 0
- Cofactor and Prosthetic Group Biosynthesis: 156, 0
- Exchange and demand reactions: 133, 0
- Nucleotide Salvage Pathway: 92, 0
- Alternate Carbon Metabolism: 79, 0
- Transport: 66, 0
- Glycerophospholipid metabolism: 52, 0
- Cell Envelope Biosynthesis: 45, 0
- Arginine and proline metabolism: 40, 0
- Transport, Inner Membrane: 39, 0
- Lipopolysaccharide Biosynthesis / Recycling: 39, 0
- Transport, extracellular: 35, 0
- Oxidative Phosphorylation: 28, 0
- Purine and Pyrimidine Biosynthesis: 24, 0
- Membrane Lipid Metabolism: 21, 0
- tRNA charging: 21, 0
- Glycolysis / Gluconeogenesis: 21, 0
- Inorganic Ion Transport and Metabolism: 20, 0
- Tyrosine, Tryptophan, and Phenylalanine Metabolism: 19, 0
- Reactions with no subsystem: 15, 0
- Valine, leucine, and isoleucine metabolism: 14, 0
- Citric Acid Cycle: 14, 0
- Threonine and Lysine Metabolism: 13, 0
- Pentose phosphate pathway: 12, 0
- Cysteine Metabolism: 11, 0
- Histidine metabolism: 10, 0
- Pyruvate metabolism: 9, 0
- Glycine and Serine Metabolism: 8, 0
- Transport, Outer Membrane: 8, 0
- Murein Recycling: 8, 0
- Methionine Metabolism: 8, 0
- Folate Metabolism: 8, 0
- Alanine and Aspartate Metabolism: 7, 0
- Methylglyoxal Metabolism: 5, 0
- Glutamate metabolism: 4, 0
- Anaplerotic Reactions: 4, 0
- ROS Detoxification: 2, 0
- Putative Transporters: 2, 0
- Murein Biosynthesis: 2, 0
- Biomass and maintenance functions: 2, 0
- Respiration: 2, 0
- Alternate Carbon source: 1, 0
- Alternate Carbon: 1, 0
- ATP-driven transport: 1, 0
- Glycine, serine and threonine metabolism: 1, 0
- Alternate Carbon and Nitrogen source, Amines and Polyamines Metabolism: 1, 0
- Sulfite metabolism: 1, 0
- Secondary transporters: 1, 0
- Intracellular demand: 1, 0
- Amino acids and related molecules: 1, 0
- Glyoxylate Metabolism: 1, 0
- Glutathione metabolism: 1, 0
- Butanoate metabolism: 1, 0
- Polyprenyl Metabolism: 1, 0
- Propanoate metabolism: 1, 0
- Oxidoreduction of electron transfer metabolites: 1, 0
- Vitamin B6 metabolism: 1, 0
- Peptidoglycan Metabolism: 1, 0
- Fructose and mannose metabolism: 1, 0
- PEP-dependent transporter: 1, 0
- Cofactor and Prosthetic Group Metabolism: 1, 0
- Glycine, serine, alanine, and threonine metabolism: 1, 0
- Starch and sucrose metabolism: 1, 0
- Glyoxylate and dicarboxylate metabolism: 1, 0

Biomass reaction Biomass: 0.05 5-Methyltetrahydrofolate + 5e-05 Acetyl-CoA + 1e-05 Adenosylcobalamin + 0.488 L-Alanine + 0.001 AMP C10H12N5O7P + 0.281 L-Arginine + 0.229 L-Asparagine + 0.229 L-Aspartate + 45.7318 ATP C10H12N5O13P3 + 1e-05 Biotin + 1e-05 Calcium + 0.000129 Cardiolipin (Ecoli) + 6e-06 Coenzyme A + 1e-05 Co2+ + 0.126 CTP C9H12N3O14P3 + 0.087 L-Cysteine + 0.0247 DATP C10H12N5O12P3 + 0.0254 DCTP C9H12N3O13P3 + 0.0254 DGTP C10H12N5O13P3 + 1e-05 Flavin adenine dinucleotide oxidized + 1e-05 Fe2+ + 1e-05 Fe3+ + 0.25 L-Glutamine + 0.25 L-Glutamate + 0.582 Glycine + 1e-05 Geranyl diphosphate + 1e-05 Oxidized glutathione + 0.203 GTP C10H12N5O14P3 + 45.5608 H2O + 1e-05 Heme O C49H56FeN4O5 + 0.09 L-Histidine + 0.276 L-Isoleucine + 0.428 L-Leucine + 0.0084 Lipopolysaccharide (Ecoli) + 0.326 L-Lysine + 0.146 L-Methionine + 0.0001 Magnesium + 1e-05 Manganese + 0.00215 Nicotinamide adenine dinucleotide + 5e-05 Nicotinamide adenine dinucleotide - reduced + 0.00013 Nicotinamide adenine dinucleotide phosphate + 0.0004 Nicotinamide adenine dinucleotide phosphate - reduced + 1e-05 Nickel + 1e-05 All-trans-Octaprenyl diphosphate + 1e-05 Pyridoxine 5'-phosphate + 0.001935 Phosphatidylethanolamine (ecoli) + 0.0276 Peptidoglycan subunit of Escherichia coli + 0.000464 Phosphatidylglycerol (Ecoli) + 0.176 L-Phenylalanine + 0.21 L-Proline + 5.2e-05 Phosphatidylserine (Ecoli) + 0.035 Putrescine + 1e-05 Ubiquinol-8 + 0.205 L-Serine + 1e-05 Siroheme C42H36FeN4O16 + 0.007 Spermidine + 3e-06 Succinyl-CoA + 1e-05 5,6,7,8-Tetrahydrofolate + 1e-05 Thiamine diphosphate + 0.241 L-Threonine + 0.054 L-Tryptophan + 0.131 L-Tyrosine + 0.003 UDPglucose + 0.136 UTP C9H11N2O15P3 + 0.402 L-Valine + 1e-05 Zinc <=> 45.5608 ADP C10H12N5O10P2 + 45.5603 H+ + 45.5628 Phosphate + 0.7302 Diphosphate